Glycine, serine and threonine metabolism - Bacillus cereus AH820
KEGG pathway bcu00260
Organism: Bacillus cereus AH820 (Prokaryotes > Bacteria > Bacilli > Bacillus)
Derived from the reference map by orthology, which does not show that the pathway is active here.
Class: Metabolism > Amino acid metabolism

Serine is derived from 3-phospho-D-glycerate, an intermediate of glycolysis, and glycine is derived from serine. Threonine is an essential amino acid, which animals cannot synthesize. In bacteria and plants, threonine is derived from aspartate.

Threonine biosynthesis, aspartate => homoserine => threonine (module M00018, complete in this genome):
Step 1: L-Aspartate => 4-Phospho-L-aspartate. ATP + L-Aspartate <=> ADP + 4-Phospho-L-aspartate (R00480, EC 2.7.2.4). Catalysed by aspartate kinase: dapG1 (BCAH820_1857), dapG2 (BCAH820_3811).
Step 2: 4-Phospho-L-aspartate => L-Aspartate 4-semialdehyde. L-Aspartate 4-semialdehyde + Orthophosphate + NADP+ <=> 4-Phospho-L-aspartate + NADPH + H+ (R02291, EC 1.2.1.11). Catalysed by aspartate-semialdehyde dehydrogenase: asd1 (BCAH820_2452), asd2 (BCAH820_3812).
Step 3: L-Aspartate 4-semialdehyde <=> L-Homoserine. L-Homoserine + NAD+ <=> L-Aspartate 4-semialdehyde + NADH + H+ (R01773, EC 1.1.1.3). Catalysed by homoserine dehydrogenase: hom1 (BCAH820_2002), BCAH820_2625, BCAH820_5499. Alternatively: L-Homoserine + NADP+ <=> L-Aspartate 4-semialdehyde + NADPH + H+ (R01775, EC 1.1.1.3). Catalysed by homoserine dehydrogenase: hom1, BCAH820_2625, BCAH820_5499.
Step 4: L-Homoserine => O-Phospho-L-homoserine. ATP + L-Homoserine <=> ADP + O-Phospho-L-homoserine (R01771, EC 2.7.1.39). Catalysed by homoserine kinase: thrB (BCAH820_2004).
Step 5: O-Phospho-L-homoserine => L-Threonine. O-Phospho-L-homoserine + H2O <=> L-Threonine + Orthophosphate (R01466, EC 4.2.3.1). Catalysed by threonine synthase: thrC (BCAH820_2003).

Glycine cleavage system (module M00621, complete in this genome):
Step 1: Glycine + Lipoylprotein <=> [Protein]-S8-aminomethyldihydrolipoyllysine + CO2 (R03425, EC 1.4.4.2). Catalysed by glycine cleavage system P protein (glycine dehydrogenase) subunit 1: yqhJ (BCAH820_4246); glycine cleavage system P protein (glycine dehydrogenase) subunit 2: yqhK (BCAH820_4245).
Step 2: [Protein]-S8-aminomethyldihydrolipoyllysine + Tetrahydrofolate <=> Dihydrolipoylprotein + 5,10-Methylenetetrahydrofolate + Ammonia (R04125, EC 2.1.2.10). Catalysed by glycine cleavage system T protein (aminomethyltransferase): gcvT (BCAH820_4247).
Step 3: Dihydrolipoylprotein => Lipoylprotein. Dihydrolipoylprotein + NAD+ <=> Lipoylprotein + NADH + H+ (R03815, EC 1.8.1.4). Catalysed by dihydrolipoyl dehydrogenase: acoL (BCAH820_2776), pdhD (BCAH820_3984), bfmbC (BCAH820_4183).
Step 4: From the substrate of step 2: Glycine + Tetrahydrofolate => Ammonia + 5,10-Methylenetetrahydrofolate. Glycine + Tetrahydrofolate + NAD+ <=> 5,10-Methylenetetrahydrofolate + Ammonia + CO2 + NADH + H+ (R01221, EC 1.4.1.27). Catalysed by glycine cleavage system P protein (glycine dehydrogenase) subunit 1: yqhJ; glycine cleavage system P protein (glycine dehydrogenase) subunit 2: yqhK; dihydrolipoyl dehydrogenase: acoL, pdhD, bfmbC; glycine cleavage system T protein (aminomethyltransferase): gcvT; glycine cleavage system H protein: gcvH (BCAH820_5097).

Serine biosynthesis, glycerate-3P => serine (module M00020, partly present):
Step 1: 3-Phospho-D-glycerate <=> 3-Phosphonooxypyruvate. 3-Phospho-D-glycerate + NAD+ <=> 3-Phosphonooxypyruvate + NADH + H+ (R01513, EC 1.1.1.95). Catalysed by D-3-phosphoglycerate dehydrogenase / 2-oxoglutarate reductase: BCAH820_3298.
Step 2: 3-Phosphonooxypyruvate <=> O-Phospho-L-serine. O-Phospho-L-serine + 2-Oxoglutarate <=> 3-Phosphonooxypyruvate + L-Glutamate (R04173, EC 2.6.1.52). Catalysed by phosphoserine aminotransferase: serC (BCAH820_3299).
Step 3: O-Phospho-L-serine => L-Serine. Reaction R00582. No gene is listed for this step.

Further reactions:
- L-Aspartate 4-semialdehyde => L-2,4-Diaminobutanoate. L-Glutamate + L-Aspartate 4-semialdehyde <=> 2-Oxoglutarate + L-2,4-Diaminobutanoate (R06977, EC 2.6.1.76). Catalysed by diaminobutyrate-2-oxoglutarate transaminase: BCAH820_3290.
- Glycine <=> L-Serine. 5,10-Methylenetetrahydrofolate + Glycine + H2O <=> Tetrahydrofolate + L-Serine (R00945, EC 2.1.2.1). Catalysed by glycine hydroxymethyltransferase: glyA (BCAH820_5407).
- L-Serine => Pyruvate. L-Serine <=> Pyruvate + Ammonia (R00220, EC 4.3.1.17, 4.3.1.19). Catalysed by L-serine dehydratase: sdaAA1 (BCAH820_3287), sdaAB1 (BCAH820_3288), sdaAA2 (BCAH820_4161), sdaAB2 (BCAH820_4162); threonine dehydratase: ilvA (BCAH820_1892), tdcB (BCAH820_2486).
- L-Cystathionine <=> L-Cysteine. L-Cystathionine + H2O <=> L-Cysteine + Ammonia + 2-Oxobutanoate (R01001, EC 4.4.1.1). Catalysed by cystathionine gamma-lyase / homocysteine desulfhydrase: BCAH820_4452.
- Glycine <=> L-2-Amino-3-oxobutanoic acid. Acetyl-CoA + Glycine <=> CoA + L-2-Amino-3-oxobutanoic acid (R00371, EC 2.3.1.29). Catalysed by glycine C-acetyltransferase: BCAH820_0675.
- L-Threonine => 2-Oxobutanoate. L-Threonine <=> 2-Oxobutanoate + Ammonia (R00996, EC 4.3.1.19). Catalysed by threonine dehydratase: ilvA, tdcB.
- L-Serine <=> D-Serine (R00589, EC 5.1.1.10). Catalysed by amino-acid racemase: BCAH820_2251, BCAH820_4873.
- D-Serine <=> Pyruvate. D-Serine <=> Pyruvate + Ammonia (R00221, EC 4.3.1.18). Catalysed by D-serine dehydratase: dsdA (BCAH820_1833).
- L-Serine => Phosphatidylserine. CDP-diacylglycerol + L-Serine <=> CMP + Phosphatidylserine (R01800, EC 2.7.8.8). Catalysed by CDP-diacylglycerol---serine O-phosphatidyltransferase: pssA (BCAH820_1041), BCAH820_1507.
- L-Serine => L-Tryptophan. L-Serine + Indoleglycerol phosphate <=> L-Tryptophan + D-Glyceraldehyde 3-phosphate + H2O (R02722, EC 4.2.1.20). Catalysed by tryptophan synthase alpha chain: trpA (BCAH820_1322); tryptophan synthase beta chain: trpB (BCAH820_1321).
- D-Glycerate <=> Hydroxypyruvate. D-Glycerate + NAD+ <=> Hydroxypyruvate + NADH + H+ (R01388, EC 1.1.1.81). Catalysed by glyoxylate/hydroxypyruvate/2-ketogluconate reductase: BCAH820_5014.
- D-Glycerate <=> Hydroxypyruvate. D-Glycerate + NADP+ <=> Hydroxypyruvate + NADPH + H+ (R01392, EC 1.1.1.79, 1.1.1.81). Catalysed by glyoxylate/hydroxypyruvate/2-ketogluconate reductase: BCAH820_5014.
- D-Glycerate => 2-Phospho-D-glycerate. D-Glycerate + ATP <=> 2-Phospho-D-glycerate + ADP (R08572, EC 2.7.1.165). Catalysed by glycerate 2-kinase: BCAH820_0176, BCAH820_2238.
- 2-Phospho-D-glycerate <=> 3-Phospho-D-glycerate (R01518, EC 5.4.2.11, 5.4.2.12). Catalysed by 2,3-bisphosphoglycerate-dependent phosphoglycerate mutase: BCAH820_1795, BCAH820_2107, gpm (BCAH820_2509), BCAH820_3758, BCAH820_5074; 2,3-bisphosphoglycerate-independent phosphoglycerate mutase: gpmI (BCAH820_5221).

Compounds on the reference map, across all species:
CO2; Ammonia; Pyruvate; Glycine; Glyoxylate; L-Aspartate; L-Serine; L-Tryptophan; L-Cysteine; Tetrahydrofolate; 2-Oxobutanoate; Choline; 5,10-Methylenetetrahydrofolate; Hydroxypyruvate; L-Threonine; 3-Phospho-D-glycerate; Sarcosine; D-Glycerate; L-Homoserine; Creatine; 5-Aminolevulinate; L-Aspartate 4-semialdehyde; Methylglyoxal; Betaine aldehyde; Guanidinoacetate; 2-Phospho-D-glycerate; Betaine; D-Serine; 1,3-Diaminopropane; O-Phospho-L-serine; N,N-Dimethylglycine; O-Phospho-L-homoserine; [Protein]-S8-aminomethyldihydrolipoyllysine; Aminoacetone; Lipoylprotein; L-Cystathionine; Phosphatidylserine; Dihydrolipoylprotein; 4-Phospho-L-aspartate; (R)-1-Aminopropan-2-ol; 3-Phosphonooxypyruvate; L-2,4-Diaminobutanoate; L-2-Amino-3-oxobutanoic acid; L-Allothreonine; Ectoine; N(gamma)-Acetyldiaminobutyrate; 5-Hydroxyectoine; N(alpha)-Acetyl-L-2,4-diaminobutyrate; (2S,3S)-2-Acetamido-3-hydroxy-4-aminobutyrate; 4-Amino-L-allothreonine

Modules complete in this genome:
- Threonine biosynthesis, aspartate => homoserine => threonine (M00018)
- Glycine cleavage system (M00621)

Related pathways:
- Glycolysis / Gluconeogenesis; Citrate cycle (TCA cycle); Purine metabolism; Alanine, aspartate and glutamate metabolism; Cysteine and methionine metabolism; Valine, leucine and isoleucine biosynthesis; Lysine biosynthesis; Arginine and proline metabolism; Cyanoamino acid metabolism; D-Amino acid metabolism; Glycerophospholipid metabolism; Pyruvate metabolism; Glyoxylate and dicarboxylate metabolism; Propanoate metabolism; Methane metabolism; Porphyrin metabolism; Sulfur metabolism
